One subsystem of KBase model GCF_000253035.1, a genome-scale metabolic model of Parachlamydia acanthamoebae UV-7: 10 reactions and 7 genes.
The model file names no subsystems; reactions are grouped by the subsystem or pathway that their identifiers have in BiGG, VMH, KEGG or MetaCyc, so a group may be only a fragment of its pathway.

reaction | equation | compartment | EC | gene rule | PMID
Nicotinamide amidohydrolase | H2O + Nicotinamide => NH3 + Niacin | cytosol | 3.5.1.19, 3.5.1.4 | PUV_RS05370 | -
Nicotinate D-ribonucleotide:diphosphate phosphoribosyltransferase | PPi + Nicotinate ribonucleotide <=> PRPP + Niacin | cytosol | 2.4.2.11 | PUV_RS05365 | -
Nicotinate-nucleotide:pyrophosphate phosphoribosyltransferase (carboxylating) | H+ + PRPP + Quinolinate => CO2 + PPi + Nicotinate ribonucleotide | cytosol | 2.4.2.19 | PUV_RS04060 | -
ATP:nicotinamide-nucleotide adenylyltransferase | ATP + Nicotinate ribonucleotide <=> PPi + Deamido-NAD | cytosol | 2.7.7.1, 2.7.7.18 | PUV_RS06345 | -
Deamido-NAD+:L-glutamine amido-ligase (AMP-forming) | H2O + ATP + L-Glutamine + Deamido-NAD => NAD + PPi + AMP + L-Glutamate + 2 H+ | cytosol | 6.3.5.1 | PUV_RS02060 | -
deamido-NAD+:ammonia ligase (AMP-forming) | ATP + NH3 + Deamido-NAD => NAD + PPi + AMP + 2 H+ | cytosol | 6.3.1.5, 6.3.5.1 | PUV_RS02060 | -
NADPH:NAD+ oxidoreductase (B-specific) | NAD + NADPH <=> NADH + NADP | cytosol | 1.6.1.1, 1.6.1.2, 1.6.1.3 | PUV_RS08675 | -
ATP:NAD+ 2'-phosphotransferase | ATP + NAD <=> NADP + ADP + H+ | cytosol | 2.7.1.23 | PUV_RS04735 | -
L-aspartate:oxygen oxidoreductase | O2 + L-Aspartate => H2O2 + H+ + Iminoaspartate | cytosol | 1.4.3.16 | - | -
glycerone phosphate:iminosuccinate alkyltransferase (cyclizing) | Glycerone-phosphate + Iminoaspartate => 2 H2O + Phosphate + Quinolinate | cytosol | 2.5.1.72 | - | -

Genes: PUV_RS02060, PUV_RS04060, PUV_RS05370, PUV_RS06345, PUV_RS08675, PUV_RS05365, PUV_RS04735

Subsystem: Nicotinate and nicotinamide metabolism